O-Antigen repeat unit biosynthesis - Serratia sp. Tan611
KEGG pathway sert00542
Organism: Serratia sp. Tan611 (Prokaryotes > Bacteria > Enterobacteria > Serratia)
The steps and any description are KEGG's general ones. This genome's genes are matched to them by orthology.
Only part of this genome's gene assignments is listed here.
Class: Metabolism > Glycan biosynthesis and metabolism

[Genes]
  rfe (TAN611_0124): UDP-GlcNAc:undecaprenyl-phosphate/decaprenyl-phosphate GlcNAc-1-phosphate transferase [K02851; EC 2.7.8.33, 2.7.8.35]
  wecA (TAN611_2864): UDP-GlcNAc:undecaprenyl-phosphate/decaprenyl-phosphate GlcNAc-1-phosphate transferase [K02851; EC 2.7.8.33, 2.7.8.35]
